One subsystem of GCA_013009555.1 (dienerlab/2026_strain_course), a genome-scale metabolic model of an organism or community that the file does not name: 5 reactions and 3 genes.

reaction | equation | compartment | EC | gene rule | PMID
glutamine racemase | L-Glutamine ⇌ D-Glutamine | cytosol | 5.1.1.10, 5.1.1.1 | CP046176_1_2861 or CP046176_1_480 or CP046176_1_807 | -
serine racemase | L-Serine ⇌ D-Serine | cytosol | 5.1.1.10, 5.1.1.1 | CP046176_1_2861 or CP046176_1_480 or CP046176_1_807 | -
ornithine racemase | Ornithine ⇌ D-Ornithine | cytosol | 5.1.1.10, 5.1.1.1 | CP046176_1_2861 or CP046176_1_480 or CP046176_1_807 | -
2-Amino-3-mercaptopropionic acid racemase | L-Cysteine ⇌ D-Cysteine | cytosol | 5.1.1.10, 5.1.1.1 | CP046176_1_2861 or CP046176_1_480 or CP046176_1_807 | -
amino-acid racemase | L-Amino acid ⇌ D-Amino acid | cytosol | 5.1.1.10, 5.1.1.1 | CP046176_1_2861 or CP046176_1_480 or CP046176_1_807 | -

Subsystem: staphylopine biosynthesis